AGORA2 Actinobacillus pleuropneumoniae serovar 12 str 1096: Purine synthesis
Organism: Actinobacillus pleuropneumoniae serovar 12 str 1096
12 reactions and 15 genes.

- N6-(1,2-Dicarboxyethyl)-AMP ⇌ AMP + Fumarate in the cytosol. adenylsuccinate lyase (EC 4.3.2.2), encoded by (WP_005615138.1 or APPSER12_RS04270) or (APPSER12_RS04270 or WP_005615138.1). Rhea 16856; KEGG R01083; MetaNetX MNXR95493.
- (S)-2-[5-Amino-1-(5-phospho-D-ribosyl)imidazole-4-carboxamido]succinate ⇌ 5-Amino-1-(5-Phospho-D-ribosyl)imidazole-4-carboxamide + Fumarate in the cytosol. adenylosuccinate lyase (EC 4.3.2.2), encoded by (WP_005615138.1 or APPSER12_RS04270) or (WP_005615138.1 or APPSER12_RS04270). MetaNetX MNXR95494.
- 10-Formyltetrahydrofolate + 5-Amino-1-(5-Phospho-D-ribosyl)imidazole-4-carboxamide ⇌ 5-Formamido-1-(5-phospho-D-ribosyl)imidazole-4-carboxamide + 5,6,7,8-Tetrahydrofolate in the cytosol. Phosphoribosylaminoimidazolecarboxamide Formyltransferase (EC 2.1.2.3), encoded by 754261.3.1003_12.peg. Rhea 22195; KEGG R04560; MetaNetX MNXR95639.
- Water + IMP ⇌ 5-Formamido-1-(5-phospho-D-ribosyl)imidazole-4-carboxamide in the cytosol. IMP Cyclohydrolase (EC 2.1.2.3, 3.5.4.10), encoded by 754261.3.1003_12.peg. Rhea 18448; KEGG R01127; MetaNetX MNXR100783.
- L-glutamine + Water + 5-Phospho-alpha-D-ribose 1-diphosphate → L-glutamate + Diphosphate + 5-Phospho-beta-D-ribosylamine in the cytosol. Glutamine Phosphoribosyldiphosphate Amidotransferase (EC 2.4.2.14), encoded by 754261.3.475.peg. Rhea 14908; KEGG R01072; MetaNetX MNXR100287.
- ATP + Glycine + 5-Phospho-beta-D-ribosylamine → ADP + N1-(5-Phospho-D-ribosyl)glycinamide + proton + hydrogenphosphate in the cytosol. phosphoribosylglycinamide synthetase (EC 6.3.4.13), encoded by 754261.3.1222.peg. MetaNetX MNXR69784.
- 10-Formyltetrahydrofolate + N1-(5-Phospho-D-ribosyl)glycinamide → N2-Formyl-N1-(5-phospho-D-ribosyl)glycinamide + proton + 5,6,7,8-Tetrahydrofolate in the cytosol. phosphoribosylglycinamide formyltransferase, irreversible (EC 2.1.2.2), encoded by 754261.3.1151_4.peg or 754261.3.1153_4.peg. MetaNetX MNXR2551.
- ATP + N2-Formyl-N1-(5-phospho-D-ribosyl)glycinamide + L-glutamine + Water → ADP + 2-(Formamido)-N1-(5-phospho-D-ribosyl)acetamidine + L-glutamate + proton + hydrogenphosphate in the cytosol. Phosphoribosylformylglycinamidine Synthase (EC 6.3.5.3), encoded by 754261.3.1728_5_6.peg or 754261.3.1728_5_6.peg. MetaNetX MNXR103165.
- ATP + 2-(Formamido)-N1-(5-phospho-D-ribosyl)acetamidine → ADP + 5-amino-1-(5-phospho-D-ribosyl)imidazole + 2 proton + hydrogenphosphate in the cytosol. phosphoribosylaminoimidazole synthase (EC 6.3.3.1), encoded by 754261.3.1140_8.peg. MetaNetX MNXR103157.
- 5-amino-1-(5-phospho-D-ribosyl)imidazole + ATP + Bicarbonate → 5-amino-1-(5-phospho-D-ribosyl)imidazole-4-carboxylate + ADP + proton + hydrogenphosphate in the cytosol. Phosphoribosylaminoimidazole carboxylase (EC 4.1.1.21), encoded by 754261.3.682_22.peg or 754261.3.684_9.peg. MetaNetX MNXR79878.
- 5-amino-1-(5-phospho-D-ribosyl)imidazole-4-carboxylate + L-aspartate + ATP → (S)-2-[5-Amino-1-(5-phospho-D-ribosyl)imidazole-4-carboxamido]succinate + ADP + proton + hydrogenphosphate in the cytosol. phosphoribosylaminoimidazolesuccinocarboxamide synthase (EC 6.3.2.6), encoded by 754261.3.2067_10.peg. MetaNetX MNXR103158.
- ATP + Formate + N1-(5-Phospho-D-ribosyl)glycinamide → ADP + N2-Formyl-N1-(5-phospho-D-ribosyl)glycinamide + proton + hydrogenphosphate in the cytosol. GAR transformylase-T (EC 2.1.2.-), encoded by WP_005615456.1 or APPSER12_RS05630 or APPSER12_RS05650. MetaNetX MNXR2552.

Genes: WP_005615138.1, APPSER12_RS04270, 754261.3.1003_12.peg, 754261.3.682_22.peg, 754261.3.684_9.peg, 754261.3.1151_4.peg, 754261.3.1153_4.peg, WP_005615456.1, APPSER12_RS05630, APPSER12_RS05650, 754261.3.475.peg, 754261.3.1222.peg, 754261.3.1140_8.peg, 754261.3.2067_10.peg, 754261.3.1728_5_6.peg